AGORA2 Staphylococcus epidermidis NIHLM001: Heme synthesis
Organism: Staphylococcus epidermidis NIHLM001
10 reactions and 10 genes.

reaction | equation | compartment | EC | gene rule | PMID
glutamate-1-semialdehyde aminotransferase | L-Glutamate 1-semialdehyde <=> 5-Amino-4-oxopentanoate | cytosol | 5.4.3.8 | HMPREF9975_RS04830 or HMPREF9975_RS05465 | -
Porphobilinogen Synthase | 2 5-Amino-4-oxopentanoate => 2 H2O + H+ + Porphobilinogen | cytosol | 4.2.1.24 | HMPREF9975_RS05460 | -
Hydroxymethylbilane Synthase | H2O + 4 Porphobilinogen => Hydroxymethylbilane + 4 Ammonium | cytosol | 2.5.1.61, 4.3.1.8 | HMPREF9975_RS05450 | -
Uroporphyrinogen-Iii Synthase | Hydroxymethylbilane => H2O + Uroporphyrinogen III | cytosol | 4.2.1.75 | HMPREF9975_RS05455 | -
Uroporphyrinogen Decarboxylase (Uroporphyrinogen Iii) | 4 H+ + Uroporphyrinogen III => 4 CO2 + Coproporphyrinogen III | cytosol | 4.1.1.37 | HMPREF9975_RS02145 | -
Coproporphyrinogen Oxidase (O2 Required) | Coproporphyrinogen III + 2 H+ + O2 => 2 CO2 + 2 H2O + Protoporphyrinogen IX | cytosol | 1.3.3.3 | HMPREF9975_RS10100 | -
protoporphyrin hydrolase | 3 O2 + 2 Protoporphyrinogen IX => 6 H2O + 2 Protoporphyrin | cytosol | 1.3.3.4 | HMPREF9975_RS02135 | -
Ferrochelatase, Cytosol | Fe2+ + Protoporphyrin => 2 H+ + Protoheme | cytosol | - | HMPREF9975_RS02140 | -
Heme O synthase | Farnesyl diphosphate + H2O + Protoheme => Heme O + Diphosphate | cytosol | 2.5.1.- | HMPREF9975_RS11325 | -
uroporphyrinogen decarboxylase (uroporphyrinogen I) | UroporphyrinogenI + 4 H+ => 4 CO2 + Coproporphyrinogen I | cytosol | 4.1.1.37 | HMPREF9975_RS02145 | -

Genes: HMPREF9975_RS10100, HMPREF9975_RS02140, HMPREF9975_RS04830, HMPREF9975_RS05465, HMPREF9975_RS11325, HMPREF9975_RS05450, HMPREF9975_RS05460, HMPREF9975_RS02135, HMPREF9975_RS05455, HMPREF9975_RS02145